One subsystem of SRR9220435.asm1 (Gibbons-Lab/2021_microbiome_course_data), a genome-scale metabolic model of an organism or community that the file does not name: 6 reactions and 3 genes.
The model file names no subsystems; reactions are grouped by the subsystem or pathway that their identifiers have in BiGG, VMH, KEGG or MetaCyc, so a group may be only a fragment of its pathway.

reaction | equation | compartment | EC | gene rule | PMID
Glycerate kinase | ATP + (R)-Glycerate → 3-Phospho-D-glycerate + ADP + H+ | cytosol | - | k141_106_234 | -
Glycerophosphodiester phosphodiesterase (Glycerophosphocholine) | Sn-Glycero-3-phosphocholine + H2O → Choline + Glycerol 3-phosphate + H+ | extracellular space | - | k141_154_85 | -
Glycerophosphodiester phosphodiesterase (Glycerophosphoethanolamine) | Glycerophosphoglycerol + H2O → Glycerol 3-phosphate + Glycerol + H+ | extracellular space | - | k141_154_85 | -
Glycerophosphodiester phosphodiesterase (Glycerophosphoserine) | Glycerophosphoserine + H2O → Glycerol 3-phosphate + H+ + L-Serine | extracellular space | - | k141_154_85 | -
Glycerophosphodiester phosphodiesterase (Glycerophosphoglycerol) | Glycerophosphoglycerol [extracellular space] + H2O [cytosol] → Glycerol 3-phosphate [cytosol] + Glycerol [cytosol] + H+ [cytosol] | several | - | k141_154_85 | -
NAD diphosphatase, peroxisomal | H2O + NAD+ ⇌ AMP + NMN + 2 H+ | cytosol | - | k141_25_539 | -

Subsystem: Lipid Metabolism